Galactose metabolism in an organism or community that the file does not name
Subsystem of FNEB6-bin-4 (celawson87/reverseEcology), a genome-scale metabolic model of an organism or community that the file does not name. It holds 10 reactions and 10 genes.
The model file names no subsystems; reactions are grouped by the subsystem or pathway that their identifiers have in BiGG, VMH, KEGG or MetaCyc, so a group may be only a fragment of its pathway.

reaction | equation | compartment | EC | gene rule | PMID
rxn00214_c: UDPglucose 4-epimerase | UDP-glucose ⇌ UDP-galactose | cytosol | 5.1.3.2 | FNEB6-bin-4_CDS_4904 or FNEB6-bin-4_CDS_4864 | -
rxn00355_c: UTP alpha D galactose 1 phosphate uridylyltransferase | UTP + D-Galactose 1-phosphate ⇌ PPi + UDP-galactose | cytosol | 2.7.7.10 | FNEB6-bin-4_CDS_3262 | -
rxn02318_c: D-Galactose 6-phosphate ketol-isomerase | 6-Phospho-D-galactose ⇌ D-Tagatose 6-phosphate | cytosol | 5.3.1.26 | FNEB6-bin-4_CDS_3644 or FNEB6-bin-4_CDS_3738 | -
rxn02314_c: ATP:D-tagatose-6-phosphate 1-phosphotransferase | ATP + D-Tagatose 6-phosphate ⇌ ADP + H+ + D-Tagatose 1,6-biphosphate | cytosol | 2.7.1.11, 2.7.1.144, 2.7.1.56 | FNEB6-bin-4_CDS_3414 or FNEB6-bin-4_CDS_2836 or FNEB6-bin-4_CDS_3261 | -
rxn02596_c: a-galactosidase (stachyose) | H2O + Stachyose → Galactose + Melitose | cytosol | 3.2.1.22 | FNEB6-bin-4_CDS_4780 | -
rxn00817_c: melibiose_galactohydrolase | H2O + Melibiose ⇌ D-Glucose + Galactose | cytosol | 3.2.1.22 | FNEB6-bin-4_CDS_4780 | -
rxn00808_c: ATP:D-galactose 1-phosphotransferase | ATP + Galactose ⇌ ADP + H+ + D-Galactose 1-phosphate | cytosol | 2.7.1.6 | FNEB6-bin-4_CDS_3261 | -
rxn00818_c: Raffinose galactohydrolase | H2O + Melitose → Sucrose + Galactose | cytosol | 3.2.1.22 | FNEB6-bin-4_CDS_4780 | -
rxn00783_c: 2 dehydro 3 deoxy D galactonate 6 phosphate D glyceraldehyde 3 phosphate lyase pyruvate forming | 2-Dehydro-3-deoxy-D-galactonate 6-phosphate ⇌ Pyruvate + Glyceraldehyde3-phosphate | cytosol | 4.1.2.21, 4.1.2.55 | FNEB6-bin-4_CDS_3087 | -
rxn03838_c: rxn03838 | H2O + Manninotriose → Galactose + Melibiose | cytosol | 3.2.1.22 | FNEB6-bin-4_CDS_4780 | -

Genes: FNEB6-bin-4_CDS_3414, FNEB6-bin-4_CDS_2836, FNEB6-bin-4_CDS_3261, FNEB6-bin-4_CDS_4904, FNEB6-bin-4_CDS_4864, FNEB6-bin-4_CDS_3644, FNEB6-bin-4_CDS_3738, FNEB6-bin-4_CDS_4780, FNEB6-bin-4_CDS_3262, FNEB6-bin-4_CDS_3087